# Mismatch repair - Neisseria meningitidis M01-240149 (serogroup B)
KEGG pathway nmm03430
Organism: Neisseria meningitidis M01-240149 (serogroup B) (Prokaryotes > Bacteria > Betaproteobacteria > Neisseria)
The steps and any description are KEGG's general ones. This genome's genes are matched to them by orthology.
Class: Genetic Information Processing > Replication and repair

## Genes
  mutS (NMBM01240149_2058): DNA mismatch repair protein MutS [K03555]
  mutL (NMBM01240149_0723): DNA mismatch repair protein MutL [K03572]
  uvrD (NMBM01240149_1849): DNA helicase II [K03657; EC 5.6.2.4]
  xseA (NMBM01240149_0792): exodeoxyribonuclease VII, large subunit [K03601; EC 3.1.11.6]
  NMBM01240149_1825: hypothetical protein [K03602; EC 3.1.11.6]
  recJ (NMBM01240149_1254): single-stranded-DNA-specific exonuclease RecJ [K07462; EC 3.1.-.-]
  NMBM01240149_0704: single-strand binding protein [K03111]
  NMBM01240149_0359: DNA polymerase III, alpha subunit [K02337; EC 2.7.7.7]
  dnaN (NMBM01240149_0290): DNA polymerase III, beta subunit [K02338; EC 2.7.7.7]
  dnaX (NMBM01240149_0722): DNA polymerase III, subunits gamma and tau [K02343; EC 2.7.7.7]
  holA (NMBM01240149_1385): DNA polymerase III, delta subunit [K02340; EC 2.7.7.7]
  NMBM01240149_1319: DNA polymerase III, delta' subunit [K02341; EC 2.7.7.7]
  NMBM01240149_0713: exonuclease, DNA polymerase III, epsilon subunit [K02342; EC 2.7.7.7]
  dnaQ (NMBM01240149_0654): DNA polymerase III, epsilon subunit [K02342; EC 2.7.7.7]
  NMBM01240149_0613: DNA polymerase III, chi subunit [K02339; EC 2.7.7.7]
  ligA (NMBM01240149_1427): DNA ligase, NAD-dependent [K01972; EC 6.5.1.2]
